ecModel_batch (SysBioChalmers/EnzymeConstrained_humanModels): Reactions with no subsystem (part 3 of 5)
Organism: Homo sapiens
1986 reactions and 1986 genes.

- 80.7593 prot_pool -> prot_P50747 in the extracellular. draw_prot_P50747, encoded by HLCS.
- 42.7771 prot_pool -> prot_P50750 in the extracellular. draw_prot_P50750, encoded by CDK9.
- 34.1932 prot_pool -> prot_P50897 in the extracellular. draw_prot_P50897, encoded by PPT1.
- 112.264 prot_pool -> prot_P50993 in the extracellular. draw_prot_P50993, encoded by ATP1A2.
- 82.8418 prot_pool -> prot_P51003 in the extracellular. draw_prot_P51003, encoded by PAPOLA.
- 14.371 prot_pool -> prot_P51161 in the extracellular. draw_prot_P51161, encoded by FABP6.
- 85.6643 prot_pool -> prot_P51178 in the extracellular. draw_prot_P51178, encoded by PLCD1.
- 57.706 prot_pool -> prot_P51451 in the extracellular. draw_prot_P51451, encoded by BLK.
- 20.4781 prot_pool -> prot_P51452 in the extracellular. draw_prot_P51452, encoded by DUSP3.
- 42.7939 prot_pool -> prot_P51553 in the extracellular. draw_prot_P51553, encoded by IDH3G.
- 42.272 prot_pool -> prot_P51570 in the extracellular. draw_prot_P51570, encoded by GALK1.
- 48.8306 prot_pool -> prot_P51606 in the extracellular. draw_prot_P51606, encoded by RENBP.
- 76.5364 prot_pool -> prot_P51617 in the extracellular. draw_prot_P51617, encoded by IRAK1.
- 54.8472 prot_pool -> prot_P51648 in the extracellular. draw_prot_P51648, encoded by ALDH3A2.
- 57.2142 prot_pool -> prot_P51649 in the extracellular. draw_prot_P51649, encoded by ALDH5A1.
- 79.6855 prot_pool -> prot_P51659 in the extracellular. draw_prot_P51659, encoded by HSD17B4.
- 60.2825 prot_pool -> prot_P51687 in the extracellular. draw_prot_P51687, encoded by SUOX.
- 56.6949 prot_pool -> prot_P51688 in the extracellular. draw_prot_P51688, encoded by SGSH.
- 64.8593 prot_pool -> prot_P51689 in the extracellular. draw_prot_P51689, encoded by ARSD.
- 65.6684 prot_pool -> prot_P51690 in the extracellular. draw_prot_P51690, encoded by ARSL.
- 83.7352 prot_pool -> prot_P51812 in the extracellular. draw_prot_P51812, encoded by RPS6KA3.
- 40.8955 prot_pool -> prot_P51817 in the extracellular. draw_prot_P51817, encoded by PRKX.
- 120.307 prot_pool -> prot_P51828 in the extracellular. draw_prot_P51828, encoded by ADCY7.
- 37.3765 prot_pool -> prot_P51857 in the extracellular. draw_prot_P51857, encoded by AKR1D1.
- 51.763 prot_pool -> prot_P51955 in the extracellular. draw_prot_P51955, encoded by NEK2.
- 57.7041 prot_pool -> prot_P51956 in the extracellular. draw_prot_P51956, encoded by NEK3.
- 94.5964 prot_pool -> prot_P51957 in the extracellular. draw_prot_P51957, encoded by NEK4.
- 20.1048 prot_pool -> prot_P51970 in the extracellular. draw_prot_P51970, encoded by NDUFA8.
- 53.1395 prot_pool -> prot_P52209 in the extracellular. draw_prot_P52209, encoded by PGD.
- 125.098 prot_pool -> prot_P52333 in the extracellular. draw_prot_P52333, encoded by JAK3.
- 63.9265 prot_pool -> prot_P52429 in the extracellular. draw_prot_P52429, encoded by DGKE.
- 17.1431 prot_pool -> prot_P52434 in the extracellular. draw_prot_P52434, encoded by POLR2H.
- 13.2931 prot_pool -> prot_P52435 in the extracellular. draw_prot_P52435, encoded by POLR2J.
- 41.2678 prot_pool -> prot_P52788 in the extracellular. draw_prot_P52788, encoded by SMS.
- 102.379 prot_pool -> prot_P52789 in the extracellular. draw_prot_P52789, encoded by HK2.
- 101.154 prot_pool -> prot_P52824 in the extracellular. draw_prot_P52824, encoded by DGKQ.
- 100.867 prot_pool -> prot_P52848 in the extracellular. draw_prot_P52848, encoded by NDST1.
- 100.874 prot_pool -> prot_P52849 in the extracellular. draw_prot_P52849, encoded by NDST2.
- 36.7349 prot_pool -> prot_P52895 in the extracellular. draw_prot_P52895, encoded by AKR1C2.
- 197.577 prot_pool -> prot_P52948 in the extracellular. draw_prot_P52948, encoded by NUP98.
- 33.4281 prot_pool -> prot_P53004 in the extracellular. draw_prot_P53004, encoded by BLVRA.
- 56.878 prot_pool -> prot_P53041 in the extracellular. draw_prot_P53041, encoded by PPP5C.
- 68.2542 prot_pool -> prot_P53350 in the extracellular. draw_prot_P53350, encoded by PLK1.
- 120.838 prot_pool -> prot_P53396 in the extracellular. draw_prot_P53396, encoded by ACLY.
- 36.2494 prot_pool -> prot_P53597 in the extracellular. draw_prot_P53597, encoded by SUCLG1.
- 43.4043 prot_pool -> prot_P53602 in the extracellular. draw_prot_P53602, encoded by MVD.
- 51.8532 prot_pool -> prot_P53634 in the extracellular. draw_prot_P53634, encoded by CTSC.
- 72.5845 prot_pool -> prot_P53667 in the extracellular. draw_prot_P53667, encoded by LIMK1.
- 72.2314 prot_pool -> prot_P53671 in the extracellular. draw_prot_P53671, encoded by LIMK2.
- 30.6014 prot_pool -> prot_P53701 in the extracellular. draw_prot_P53701, encoded by HCCS.
- 41.9398 prot_pool -> prot_P53778 in the extracellular. draw_prot_P53778, encoded by MAPK12.
- 7.00414 prot_pool -> prot_P53803 in the extracellular. draw_prot_P53803, encoded by POLR2K.
- 17.9365 prot_pool -> prot_P53816 in the extracellular. draw_prot_P53816, encoded by PLAAT3.
- 139.561 prot_pool -> prot_P54098 in the extracellular. draw_prot_P54098, encoded by POLG.
- 75.3782 prot_pool -> prot_P54136 in the extracellular. draw_prot_P54136, encoded by RARS1.
- 51.946 prot_pool -> prot_P54317 in the extracellular. draw_prot_P54317, encoded by PNLIPRP2.
- 59.1428 prot_pool -> prot_P54577 in the extracellular. draw_prot_P54577, encoded by YARS1.
- 42.9657 prot_pool -> prot_P54687 in the extracellular. draw_prot_P54687, encoded by BCAT1.
- 31.5122 prot_pool -> prot_P54709 in the extracellular. draw_prot_P54709, encoded by ATP1B3.
- 110.329 prot_pool -> prot_P54753 in the extracellular. draw_prot_P54753, encoded by EPHB3.
- 108.269 prot_pool -> prot_P54760 in the extracellular. draw_prot_P54760, encoded by EPHB4.
- 109.859 prot_pool -> prot_P54764 in the extracellular. draw_prot_P54764, encoded by EPHA4.
- 82.2651 prot_pool -> prot_P54802 in the extracellular. draw_prot_P54802, encoded by NAGLU.
- 77.0625 prot_pool -> prot_P54803 in the extracellular. draw_prot_P54803, encoded by GALC.
- 26.4776 prot_pool -> prot_P54819 in the extracellular. draw_prot_P54819, encoded by AK2.
- 87.3016 prot_pool -> prot_P54886 in the extracellular. draw_prot_P54886, encoded by ALDH18A1.
- 39.5063 prot_pool -> prot_P54922 in the extracellular. draw_prot_P54922, encoded by ADPRH.
- 54.7391 prot_pool -> prot_P55058 in the extracellular. draw_prot_P55058, encoded by PLTP.
- 51.2941 prot_pool -> prot_P55084 in the extracellular. draw_prot_P55084, encoded by HADHB.
- 40.5449 prot_pool -> prot_P55263 in the extracellular. draw_prot_P55263, encoded by ADK.
- 103.275 prot_pool -> prot_P55786 in the extracellular. draw_prot_P55786, encoded by NPEPPS.
- 56.1571 prot_pool -> prot_P55809 in the extracellular. draw_prot_P55809, encoded by OXCT1.
- 10.9177 prot_pool -> prot_P56134 in the extracellular. draw_prot_P56134, encoded by ATP5MF.
- 64.3218 prot_pool -> prot_P56180 in the extracellular. draw_prot_P56180, encoded by TPTE.
- 11.9404 prot_pool -> prot_P56181 in the extracellular. draw_prot_P56181, encoded by NDUFV3.
- 101.115 prot_pool -> prot_P56192 in the extracellular. draw_prot_P56192, encoded by MARS1.
- 42.1197 prot_pool -> prot_P56202 in the extracellular. draw_prot_P56202, encoded by CTSW.
- 59.5365 prot_pool -> prot_P56282 in the extracellular. draw_prot_P56282, encoded by POLE2.
- 6.662 prot_pool -> prot_P56378 in the extracellular. draw_prot_P56378, encoded by ATP5MJ.
- 5.77967 prot_pool -> prot_P56381 in the extracellular. draw_prot_P56381, encoded by ATP5F1E.
- 7.93313 prot_pool -> prot_P56385 in the extracellular. draw_prot_P56385, encoded by ATP5ME.
- 17.8706 prot_pool -> prot_P56556 in the extracellular. draw_prot_P56556, encoded by NDUFA6.
- 38.2058 prot_pool -> prot_P56937 in the extracellular. draw_prot_P56937, encoded by HSD17B7.
- 18.059 prot_pool -> prot_P57054 in the extracellular. draw_prot_P57054, encoded by PIGP.
- 91.6102 prot_pool -> prot_P57078 in the extracellular. draw_prot_P57078, encoded by RIPK4.
- 106.373 prot_pool -> prot_P57740 in the extracellular. draw_prot_P57740, encoded by NUP107.
- 30.7906 prot_pool -> prot_P60174 in the extracellular. draw_prot_P60174, encoded by TPI1.
- 47.1657 prot_pool -> prot_P60484 in the extracellular. draw_prot_P60484, encoded by PTEN.
- 35.0796 prot_pool -> prot_P60510 in the extracellular. draw_prot_P60510, encoded by PPP4C.
- 34.834 prot_pool -> prot_P60891 in the extracellular. draw_prot_P60891, encoded by PRPS1.
- 20.3131 prot_pool -> prot_P61009 in the extracellular. draw_prot_P61009, encoded by SPCS3.
- 14.478 prot_pool -> prot_P61218 in the extracellular. draw_prot_P61218, encoded by POLR2F.
- 40.3286 prot_pool -> prot_P61421 in the extracellular. draw_prot_P61421, encoded by ATP6V0D1.
- 11.9995 prot_pool -> prot_P61457 in the extracellular. draw_prot_P61457, encoded by PCBD1.
- 20.3679 prot_pool -> prot_P61599 in the extracellular. draw_prot_P61599, encoded by NAA20.
- 12.4966 prot_pool -> prot_P61803 in the extracellular. draw_prot_P61803, encoded by DAD1.
- 37.5117 prot_pool -> prot_P62136 in the extracellular. draw_prot_P62136, encoded by PPP1CA.
- 37.1865 prot_pool -> prot_P62140 in the extracellular. draw_prot_P62140, encoded by PPP1CB.
- 19.2941 prot_pool -> prot_P62487 in the extracellular. draw_prot_P62487, encoded by POLR2G.
- 35.5747 prot_pool -> prot_P62714 in the extracellular. draw_prot_P62714, encoded by PPP2CB.
- 7.64504 prot_pool -> prot_P62875 in the extracellular. draw_prot_P62875, encoded by POLR2L.
- 19.2997 prot_pool -> prot_P63098 in the extracellular. draw_prot_P63098, encoded by PPP3R1.
- 51.6915 prot_pool -> prot_P63151 in the extracellular. draw_prot_P63151, encoded by PPP2R2A.
- 35.5938 prot_pool -> prot_P67775 in the extracellular. draw_prot_P67775, encoded by PPP2CA.
- 20.6251 prot_pool -> prot_P67812 in the extracellular. draw_prot_P67812, encoded by SEC11A.
- 24.9422 prot_pool -> prot_P67870 in the extracellular. draw_prot_P67870, encoded by CSNK2B.
- 50.1403 prot_pool -> prot_P68104 in the extracellular. draw_prot_P68104, encoded by EEF1A1.
- 45.1432 prot_pool -> prot_P68400 in the extracellular. draw_prot_P68400, encoded by CSNK2A1.
- 25.569 prot_pool -> prot_P68402 in the extracellular. draw_prot_P68402, encoded by PAFAH1B2.
- 59.8531 prot_pool -> prot_P78329 in the extracellular. draw_prot_P78329, encoded by CYP4F2.
- 25.0074 prot_pool -> prot_P78330 in the extracellular. draw_prot_P78330, encoded by PSPH.
- 47.3774 prot_pool -> prot_P78356 in the extracellular. draw_prot_P78356, encoded by PIP4K2B.
- 77.526 prot_pool -> prot_P78362 in the extracellular. draw_prot_P78362, encoded by SRPK2.
- 47.4567 prot_pool -> prot_P78368 in the extracellular. draw_prot_P78368, encoded by CSNK1G2.
- 27.5655 prot_pool -> prot_P78417 in the extracellular. draw_prot_P78417, encoded by GSTO1.
- 469.085 prot_pool -> prot_P78527 in the extracellular. draw_prot_P78527, encoded by PRKDC.
- 38.5776 prot_pool -> prot_P78540 in the extracellular. draw_prot_P78540, encoded by ARG2.
- 121.894 prot_pool -> prot_P80192 in the extracellular. draw_prot_P80192, encoded by MAP3K9.
- 56.4385 prot_pool -> prot_P80404 in the extracellular. draw_prot_P80404, encoded by ABAT.
- 12.4406 prot_pool -> prot_P83881 in the extracellular. draw_prot_P83881, encoded by RPL36A.
- 21.4174 prot_pool -> prot_P83916 in the extracellular. draw_prot_P83916, encoded by CBX1.
- 468.827 prot_pool -> prot_P98160 in the extracellular. draw_prot_P98160, encoded by HSPG2.
- 100.576 prot_pool -> prot_P98194 in the extracellular. draw_prot_P98194, encoded by ATP2C1.
- 129.754 prot_pool -> prot_P98196 in the extracellular. draw_prot_P98196, encoded by ATP11A.
- 137.439 prot_pool -> prot_P98198 in the extracellular. draw_prot_P98198, encoded by ATP8B2.
- 51.7095 prot_pool -> prot_Q00005 in the extracellular. draw_prot_Q00005, encoded by PPP2R2B.
- 35.0454 prot_pool -> prot_Q00526 in the extracellular. draw_prot_Q00526, encoded by CDK3.
- 41.6709 prot_pool -> prot_Q00532 in the extracellular. draw_prot_Q00532, encoded by CDKL1.
- 36.938 prot_pool -> prot_Q00534 in the extracellular. draw_prot_Q00534, encoded by CDK6.
- 33.3041 prot_pool -> prot_Q00535 in the extracellular. draw_prot_Q00535, encoded by CDK5.
- 55.7152 prot_pool -> prot_Q00536 in the extracellular. draw_prot_Q00536, encoded by CDK16.
- 59.5817 prot_pool -> prot_Q00537 in the extracellular. draw_prot_Q00537, encoded by CDK17.
- 134.023 prot_pool -> prot_Q00722 in the extracellular. draw_prot_Q00722, encoded by PLCB2.
- 38.3242 prot_pool -> prot_Q00796 in the extracellular. draw_prot_Q00796, encoded by SORD.
- 58.882 prot_pool -> prot_Q00973 in the extracellular. draw_prot_Q00973, encoded by B4GALNT1.
- 50.3779 prot_pool -> prot_Q01415 in the extracellular. draw_prot_Q01415, encoded by GALK2.
- 88.8115 prot_pool -> prot_Q01432 in the extracellular. draw_prot_Q01432, encoded by AMPD3.
- 100.687 prot_pool -> prot_Q01433 in the extracellular. draw_prot_Q01433, encoded by AMPD2.
- 15.1642 prot_pool -> prot_Q01469 in the extracellular. draw_prot_Q01469, encoded by FABP5.
- 57.2931 prot_pool -> prot_Q01581 in the extracellular. draw_prot_Q01581, encoded by HMGCS1.
- 85.5953 prot_pool -> prot_Q01813 in the extracellular. draw_prot_Q01813, encoded by PFKP.
- 104.204 prot_pool -> prot_Q01968 in the extracellular. draw_prot_Q01968, encoded by OCRL.
- 138.798 prot_pool -> prot_Q01970 in the extracellular. draw_prot_Q01970, encoded by PLCB3.
- 104.282 prot_pool -> prot_Q01973 in the extracellular. draw_prot_Q01973, encoded by ROR1.
- 40.0657 prot_pool -> prot_Q02083 in the extracellular. draw_prot_Q02083, encoded by NAAA.
- 77.4517 prot_pool -> prot_Q02108 in the extracellular. draw_prot_Q02108, encoded by GUCY1A1.
- 42.8669 prot_pool -> prot_Q02127 in the extracellular. draw_prot_Q02127, encoded by DHODH.
- 70.5137 prot_pool -> prot_Q02153 in the extracellular. draw_prot_Q02153, encoded by GUCY1B1.
- 83.673 prot_pool -> prot_Q02156 in the extracellular. draw_prot_Q02156, encoded by PRKCE.
- 115.934 prot_pool -> prot_Q02218 in the extracellular. draw_prot_Q02218, encoded by OGDH.
- 57.8392 prot_pool -> prot_Q02252 in the extracellular. draw_prot_Q02252, encoded by ALDH6A1.
- 60.2343 prot_pool -> prot_Q02318 in the extracellular. draw_prot_Q02318, encoded by CYP27A1.
- 38.1568 prot_pool -> prot_Q02338 in the extracellular. draw_prot_Q02338, encoded by BDH1.
- 49.7984 prot_pool -> prot_Q02742 in the extracellular. draw_prot_Q02742, encoded by GCNT1.
- 43.4387 prot_pool -> prot_Q02750 in the extracellular. draw_prot_Q02750, encoded by MAP2K1.
- 103.694 prot_pool -> prot_Q02779 in the extracellular. draw_prot_Q02779, encoded by MAP3K10.
- 83.5493 prot_pool -> prot_Q02809 in the extracellular. draw_prot_Q02809, encoded by PLOD1.
- 25.5611 prot_pool -> prot_Q03013 in the extracellular. draw_prot_Q03013, encoded by GSTM4.
- 45.8846 prot_pool -> prot_Q03154 in the extracellular. draw_prot_Q03154, encoded by ACY1.
- 431.762 prot_pool -> prot_Q03164 in the extracellular. draw_prot_Q03164, encoded by KMT2A.
- 16.3855 prot_pool -> prot_Q03393 in the extracellular. draw_prot_Q03393, encoded by PTS.
- 42.4506 prot_pool -> prot_Q03426 in the extracellular. draw_prot_Q03426, encoded by MVK.
- 80.4731 prot_pool -> prot_Q04446 in the extracellular. draw_prot_Q04446, encoded by GBE1.
- 20.7775 prot_pool -> prot_Q04760 in the extracellular. draw_prot_Q04760, encoded by GLO1.
- 57.1524 prot_pool -> prot_Q04771 in the extracellular. draw_prot_Q04771, encoded by ACVR1.
- 36.788 prot_pool -> prot_Q04828 in the extracellular. draw_prot_Q04828, encoded by AKR1C1.
- 152.271 prot_pool -> prot_Q04912 in the extracellular. draw_prot_Q04912, encoded by MST1R.
- 97.4075 prot_pool -> prot_Q05193 in the extracellular. draw_prot_Q05193, encoded by DNM1.
- 88.1056 prot_pool -> prot_Q05209 in the extracellular. draw_prot_Q05209, encoded by PTPN12.
- 119.232 prot_pool -> prot_Q05397 in the extracellular. draw_prot_Q05397, encoded by PTK2.
- 116.597 prot_pool -> prot_Q05469 in the extracellular. draw_prot_Q05469, encoded by LIPE.
- 50.4696 prot_pool -> prot_Q05639 in the extracellular. draw_prot_Q05639, encoded by EEF1A2.
- 77.5041 prot_pool -> prot_Q05655 in the extracellular. draw_prot_Q05655, encoded by PRKCD.
- 34.3995 prot_pool -> prot_Q05923 in the extracellular. draw_prot_Q05923, encoded by DUSP2.
- 64.6087 prot_pool -> prot_Q05932 in the extracellular. draw_prot_Q05932, encoded by FPGS.
- 52.9982 prot_pool -> prot_Q05D32 in the extracellular. draw_prot_Q05D32, encoded by CTDSPL2.
- 14.6371 prot_pool -> prot_Q06055 in the extracellular. draw_prot_Q06055, encoded by ATP5MC2.
- 68.4355 prot_pool -> prot_Q06124 in the extracellular. draw_prot_Q06124, encoded by PTPN11.
- 36.1868 prot_pool -> prot_Q06136 in the extracellular. draw_prot_Q06136, encoded by KDSR.
- 130.276 prot_pool -> prot_Q06190 in the extracellular. draw_prot_Q06190, encoded by PPP2R3A.
- 57.3983 prot_pool -> prot_Q06203 in the extracellular. draw_prot_Q06203, encoded by PPAT.
- 78.8056 prot_pool -> prot_Q06210 in the extracellular. draw_prot_Q06210, encoded by GFPT1.
- 147.917 prot_pool -> prot_Q06278 in the extracellular. draw_prot_Q06278, encoded by AOX1.
- 96.9047 prot_pool -> prot_Q06418 in the extracellular. draw_prot_Q06418, encoded by TYRO3.
- 22.1101 prot_pool -> prot_Q06830 in the extracellular. draw_prot_Q06830, encoded by PRDX1.
- 54.1796 prot_pool -> prot_Q07002 in the extracellular. draw_prot_Q07002, encoded by CDK18.
- 24.8893 prot_pool -> prot_Q07326 in the extracellular. draw_prot_Q07326, encoded by PIGF.
- 83.3429 prot_pool -> prot_Q07343 in the extracellular. draw_prot_Q07343, encoded by PDE4B.
- 261.516 prot_pool -> prot_Q07864 in the extracellular. draw_prot_Q07864, encoded by POLE.
- 114.568 prot_pool -> prot_Q07912 in the extracellular. draw_prot_Q07912, encoded by TNK2.
- 58.8747 prot_pool -> prot_Q07973 in the extracellular. draw_prot_Q07973, encoded by CYP24A1.
- 58.6873 prot_pool -> prot_Q08209 in the extracellular. draw_prot_Q08209, encoded by PPP3CA.
- 35.2062 prot_pool -> prot_Q08257 in the extracellular. draw_prot_Q08257, encoded by CRYZ.
- 101.127 prot_pool -> prot_Q08345 in the extracellular. draw_prot_Q08345, encoded by DDR1.
- 79.4942 prot_pool -> prot_Q08426 in the extracellular. draw_prot_Q08426, encoded by EHHADH.
- 59.8464 prot_pool -> prot_Q08477 in the extracellular. draw_prot_Q08477, encoded by CYP4F3.
- 91.1143 prot_pool -> prot_Q08499 in the extracellular. draw_prot_Q08499, encoded by PDE4D.
- 123.439 prot_pool -> prot_Q08828 in the extracellular. draw_prot_Q08828, encoded by ADCY1.
- 69.3847 prot_pool -> prot_Q09013 in the extracellular. draw_prot_Q09013, encoded by DMPK.
- 84.5418 prot_pool -> prot_Q09328 in the extracellular. draw_prot_Q09328, encoded by MGAT5.
- 34.777 prot_pool -> prot_Q0VAA5 in the extracellular. draw_prot_Q0VAA5, encoded by PLCXD2.
- 51.5498 prot_pool -> prot_Q10469 in the extracellular. draw_prot_Q10469, encoded by MGAT2.
- 64.7322 prot_pool -> prot_Q10471 in the extracellular. draw_prot_Q10471, encoded by GALNT2.
- 64.2183 prot_pool -> prot_Q10472 in the extracellular. draw_prot_Q10472, encoded by GALNT1.
- 34.3488 prot_pool -> prot_Q10586 in the extracellular. draw_prot_Q10586, encoded by DBP.
- 35.7238 prot_pool -> prot_Q10588 in the extracellular. draw_prot_Q10588, encoded by BST1.
- 58.2524 prot_pool -> prot_Q10713 in the extracellular. draw_prot_Q10713, encoded by PMPCA.
- 39.0168 prot_pool -> prot_Q10981 in the extracellular. draw_prot_Q10981, encoded by FUT2.
- 39.0746 prot_pool -> prot_Q11201 in the extracellular. draw_prot_Q11201, encoded by ST3GAL1.
- 42.1705 prot_pool -> prot_Q11203 in the extracellular. draw_prot_Q11203, encoded by ST3GAL3.
- 38.0451 prot_pool -> prot_Q11206 in the extracellular. draw_prot_Q11206, encoded by ST3GAL4.
- 162.12 prot_pool -> prot_Q12769 in the extracellular. draw_prot_Q12769, encoded by NUP160.
- 48.3678 prot_pool -> prot_Q12794 in the extracellular. draw_prot_Q12794, encoded by HYAL1.
- 91.5553 prot_pool -> prot_Q12851 in the extracellular. draw_prot_Q12851, encoded by MAP4K2.
- 93.2187 prot_pool -> prot_Q12852 in the extracellular. draw_prot_Q12852, encoded by MAP3K12.
- 111.4 prot_pool -> prot_Q12882 in the extracellular. draw_prot_Q12882, encoded by DPYD.
- 48.9098 prot_pool -> prot_Q12887 in the extracellular. draw_prot_Q12887, encoded by COX10.
- 53.8596 prot_pool -> prot_Q12891 in the extracellular. draw_prot_Q12891, encoded by HYAL2.
- 145.94 prot_pool -> prot_Q12913 in the extracellular. draw_prot_Q12913, encoded by PTPRJ.
- 276.903 prot_pool -> prot_Q12923 in the extracellular. draw_prot_Q12923, encoded by PTPN13.
- 19.127 prot_pool -> prot_Q12974 in the extracellular. draw_prot_Q12974, encoded by PTP4A2.
- 35.8159 prot_pool -> prot_Q13011 in the extracellular. draw_prot_Q13011, encoded by ECH1.
- 55.6296 prot_pool -> prot_Q13043 in the extracellular. draw_prot_Q13043, encoded by STK4.
- 62.3284 prot_pool -> prot_Q13057 in the extracellular. draw_prot_Q13057, encoded by COASY.
- 42.9529 prot_pool -> prot_Q13115 in the extracellular. draw_prot_Q13115, encoded by DUSP4.
- 65.6016 prot_pool -> prot_Q13123 in the extracellular. draw_prot_Q13123, encoded by IK.
- 31.2357 prot_pool -> prot_Q13126 in the extracellular. draw_prot_Q13126, encoded by MTAP.
- 64.0088 prot_pool -> prot_Q13131 in the extracellular. draw_prot_Q13131, encoded by PRKAA1.
- 60.6463 prot_pool -> prot_Q13153 in the extracellular. draw_prot_Q13153, encoded by PAK1.
- 50.1113 prot_pool -> prot_Q13163 in the extracellular. draw_prot_Q13163, encoded by MAP2K5.
- 88.3862 prot_pool -> prot_Q13164 in the extracellular. draw_prot_Q13164, encoded by MAPK7.
- 58.042 prot_pool -> prot_Q13177 in the extracellular. draw_prot_Q13177, encoded by PAK2.
- 56.3006 prot_pool -> prot_Q13188 in the extracellular. draw_prot_Q13188, encoded by STK3.
- 65.8267 prot_pool -> prot_Q13202 in the extracellular. draw_prot_Q13202, encoded by DUSP8.
- 19.0149 prot_pool -> prot_Q13232 in the extracellular. draw_prot_Q13232, encoded by NME3.
- 164.469 prot_pool -> prot_Q13233 in the extracellular. draw_prot_Q13233, encoded by MAP3K1.
- 29.9263 prot_pool -> prot_Q13268 in the extracellular. draw_prot_Q13268, encoded by DHRS2.
- 118.391 prot_pool -> prot_Q13308 in the extracellular. draw_prot_Q13308, encoded by PTK7.
- 350.684 prot_pool -> prot_Q13315 in the extracellular. draw_prot_Q13315, encoded by ATM.
- 217.039 prot_pool -> prot_Q13332 in the extracellular. draw_prot_Q13332, encoded by PTPRS.
- 47.535 prot_pool -> prot_Q13363 in the extracellular. draw_prot_Q13363, encoded by CTBP1.
- 124.183 prot_pool -> prot_Q13393 in the extracellular. draw_prot_Q13393, encoded by PLD1.
- 51.4189 prot_pool -> prot_Q13418 in the extracellular. draw_prot_Q13418, encoded by ILK.
- 113.895 prot_pool -> prot_Q13423 in the extracellular. draw_prot_Q13423, encoded by NNT.
- 39.6759 prot_pool -> prot_Q13454 in the extracellular. draw_prot_Q13454, encoded by TUSC3.
- 158.173 prot_pool -> prot_Q13464 in the extracellular. draw_prot_Q13464, encoded by ROCK1.
- 92.9674 prot_pool -> prot_Q13488 in the extracellular. draw_prot_Q13488, encoded by TCIRG1.
- 69.9311 prot_pool -> prot_Q13496 in the extracellular. draw_prot_Q13496, encoded by MTM1.
- 44.6591 prot_pool -> prot_Q13510 in the extracellular. draw_prot_Q13510, encoded by ASAH1.
- 116.986 prot_pool -> prot_Q13523 in the extracellular. draw_prot_Q13523, encoded by PRP4K.
- 301.364 prot_pool -> prot_Q13535 in the extracellular. draw_prot_Q13535, encoded by ATR.
- 75.9301 prot_pool -> prot_Q13546 in the extracellular. draw_prot_Q13546, encoded by RIPK1.
- 62.6086 prot_pool -> prot_Q13555 in the extracellular. draw_prot_Q13555, encoded by CAMK2G.
- 56.3688 prot_pool -> prot_Q13557 in the extracellular. draw_prot_Q13557, encoded by CAMK2D.
- 60.2457 prot_pool -> prot_Q13564 in the extracellular. draw_prot_Q13564, encoded by NAE1.
- 45.6207 prot_pool -> prot_Q13572 in the extracellular. draw_prot_Q13572, encoded by ITPK1.
- 124.128 prot_pool -> prot_Q13574 in the extracellular. draw_prot_Q13574, encoded by DGKZ.
- 74.6771 prot_pool -> prot_Q13613 in the extracellular. draw_prot_Q13613, encoded by MTMR1.
- 73.3805 prot_pool -> prot_Q13614 in the extracellular. draw_prot_Q13614, encoded by MTMR2.
- 133.618 prot_pool -> prot_Q13615 in the extracellular. draw_prot_Q13615, encoded by MTMR3.
- 85.5831 prot_pool -> prot_Q13627 in the extracellular. draw_prot_Q13627, encoded by DYRK1A.
- 35.8922 prot_pool -> prot_Q13630 in the extracellular. draw_prot_Q13630, encoded by GFUS.
- 57.7234 prot_pool -> prot_Q13705 in the extracellular. draw_prot_Q13705, encoded by ACVR2B.
- 91.917 prot_pool -> prot_Q13724 in the extracellular. draw_prot_Q13724, encoded by MOGS.
- 35.6084 prot_pool -> prot_Q13825 in the extracellular. draw_prot_Q13825, encoded by AUH.
- 115.2 prot_pool -> prot_Q13873 in the extracellular. draw_prot_Q13873, encoded by BMPR2.
- 51.8338 prot_pool -> prot_Q13882 in the extracellular. draw_prot_Q13882, encoded by PTK6.
- 26.3188 prot_pool -> prot_Q13907 in the extracellular. draw_prot_Q13907, encoded by IDI1.
- 55.5046 prot_pool -> prot_Q13946 in the extracellular. draw_prot_Q13946, encoded by PDE7A.
- 164.922 prot_pool -> prot_Q14004 in the extracellular. draw_prot_Q14004, encoded by CDK13.
- 41.3367 prot_pool -> prot_Q14012 in the extracellular. draw_prot_Q14012, encoded by CAMK1.
- 6.91505 prot_pool -> prot_Q14061 in the extracellular. draw_prot_Q14061, encoded by COX17.
- 80.4616 prot_pool -> prot_Q14164 in the extracellular. draw_prot_Q14164, encoded by IKBKE.
- 65.9472 prot_pool -> prot_Q14181 in the extracellular. draw_prot_Q14181, encoded by POLA2.
- 61.1043 prot_pool -> prot_Q14296 in the extracellular. draw_prot_Q14296, encoded by FASTK.
- 26.3179 prot_pool -> prot_Q14353 in the extracellular. draw_prot_Q14353, encoded by GAMT.
- 38.2813 prot_pool -> prot_Q14376 in the extracellular. draw_prot_Q14376, encoded by GALE.
- 72.6095 prot_pool -> prot_Q14435 in the extracellular. draw_prot_Q14435, encoded by GALNT3.
- 21.0805 prot_pool -> prot_Q14442 in the extracellular. draw_prot_Q14442, encoded by PIGH.
- 63.9225 prot_pool -> prot_Q14534 in the extracellular. draw_prot_Q14534, encoded by SQLE.
- 47.819 prot_pool -> prot_Q14642 in the extracellular. draw_prot_Q14642, encoded by INPP5A.
- 74.6413 prot_pool -> prot_Q14680 in the extracellular. draw_prot_Q14680, encoded by MELK.
- 98.6634 prot_pool -> prot_Q14693 in the extracellular. draw_prot_Q14693, encoded by LPIN1.
- 106.873 prot_pool -> prot_Q14697 in the extracellular. draw_prot_Q14697, encoded by GANAB.
- 70.7025 prot_pool -> prot_Q14739 in the extracellular. draw_prot_Q14739, encoded by LBR.
- 35.8694 prot_pool -> prot_Q14914 in the extracellular. draw_prot_Q14914, encoded by PTGR1.
- 25.0026 prot_pool -> prot_Q15005 in the extracellular. draw_prot_Q15005, encoded by SPCS2.
- 117.187 prot_pool -> prot_Q15034 in the extracellular. draw_prot_Q15034, encoded by HERC3.
- 68.0473 prot_pool -> prot_Q15046 in the extracellular. draw_prot_Q15046, encoded by KARS1.
- 143.156 prot_pool -> prot_Q15047 in the extracellular. draw_prot_Q15047, encoded by SETDB1.
- 51.3997 prot_pool -> prot_Q15054 in the extracellular. draw_prot_Q15054, encoded by POLD3.
- 74.4228 prot_pool -> prot_Q15067 in the extracellular. draw_prot_Q15067, encoded by ACOX1.
- 25.7341 prot_pool -> prot_Q15102 in the extracellular. draw_prot_Q15102, encoded by PAFAH1B3.
- 49.2439 prot_pool -> prot_Q15118 in the extracellular. draw_prot_Q15118, encoded by PDK1.
- 46.1535 prot_pool -> prot_Q15119 in the extracellular. draw_prot_Q15119, encoded by PDK2.
- 46.9384 prot_pool -> prot_Q15120 in the extracellular. draw_prot_Q15120, encoded by PDK3.
- 26.3525 prot_pool -> prot_Q15125 in the extracellular. draw_prot_Q15125, encoded by EBP.
- 21.9947 prot_pool -> prot_Q15126 in the extracellular. draw_prot_Q15126, encoded by PMVK.
- 41.0377 prot_pool -> prot_Q15131 in the extracellular. draw_prot_Q15131, encoded by CDK10.
- 134.462 prot_pool -> prot_Q15147 in the extracellular. draw_prot_Q15147, encoded by PLCB4.
- 39.3965 prot_pool -> prot_Q15165 in the extracellular. draw_prot_Q15165, encoded by PON2.
- 39.607 prot_pool -> prot_Q15166 in the extracellular. draw_prot_Q15166, encoded by PON3.
- 32.6597 prot_pool -> prot_Q15181 in the extracellular. draw_prot_Q15181, encoded by PPA1.
- 18.6972 prot_pool -> prot_Q15185 in the extracellular. draw_prot_Q15185, encoded by PTGES3.
- 54.1896 prot_pool -> prot_Q15208 in the extracellular. draw_prot_Q15208, encoded by STK38.
- 73.8337 prot_pool -> prot_Q15256 in the extracellular. draw_prot_Q15256, encoded by PTPRR.
- 162.101 prot_pool -> prot_Q15262 in the extracellular. draw_prot_Q15262, encoded by PTPRK.
- 30.8454 prot_pool -> prot_Q15274 in the extracellular. draw_prot_Q15274, encoded by QPRT.
- 83.238 prot_pool -> prot_Q15349 in the extracellular. draw_prot_Q15349, encoded by RPS6KA2.
- 60.1006 prot_pool -> prot_Q15392 in the extracellular. draw_prot_Q15392, encoded by DHCR24.
- 82.7222 prot_pool -> prot_Q15418 in the extracellular. draw_prot_Q15418, encoded by RPS6KA1.
- 67.6842 prot_pool -> prot_Q15569 in the extracellular. draw_prot_Q15569, encoded by TESK1.
- 135.26 prot_pool -> prot_Q15678 in the extracellular. draw_prot_Q15678, encoded by PTPN14.
- 107.197 prot_pool -> prot_Q15735 in the extracellular. draw_prot_Q15735, encoded by INPP5J.
- 41.8998 prot_pool -> prot_Q15738 in the extracellular. draw_prot_Q15738, encoded by NSDHL.
- 210.713 prot_pool -> prot_Q15746 in the extracellular. draw_prot_Q15746, encoded by MYLK.
- 41.357 prot_pool -> prot_Q15759 in the extracellular. draw_prot_Q15759, encoded by MAPK11.
- 354.287 prot_pool -> prot_Q15772 in the extracellular. draw_prot_Q15772, encoded by SPEG.
- 35.2152 prot_pool -> prot_Q15800 in the extracellular. draw_prot_Q15800, encoded by MSMO1.
- 48.6354 prot_pool -> prot_Q15831 in the extracellular. draw_prot_Q15831, encoded by STK11.
- 85.3624 prot_pool -> prot_Q15910 in the extracellular. draw_prot_Q15910, encoded by EZH2.
- 68.4947 prot_pool -> prot_Q16134 in the extracellular. draw_prot_Q16134, encoded by ETFDH.
- 58.7683 prot_pool -> prot_Q16222 in the extracellular. draw_prot_Q16222, encoded by UAP1.
- 86.254 prot_pool -> prot_Q16394 in the extracellular. draw_prot_Q16394, encoded by EXT1.
- 103.931 prot_pool -> prot_Q16512 in the extracellular. draw_prot_Q16512, encoded by PKN1.
- 112.034 prot_pool -> prot_Q16513 in the extracellular. draw_prot_Q16513, encoded by PKN2.
- 41.293 prot_pool -> prot_Q16539 in the extracellular. draw_prot_Q16539, encoded by MAPK14.
- 51.925 prot_pool -> prot_Q16566 in the extracellular. draw_prot_Q16566, encoded by CAMK4.
- 92.6877 prot_pool -> prot_Q16584 in the extracellular. draw_prot_Q16584, encoded by MAP3K11.
- 23.1349 prot_pool -> prot_Q16595 in the extracellular. draw_prot_Q16595, encoded by FXN.
- 33.4587 prot_pool -> prot_Q16635 in the extracellular. draw_prot_Q16635, encoded by TAFAZZIN.
- 42.9866 prot_pool -> prot_Q16644 in the extracellular. draw_prot_Q16644, encoded by MAPKAPK3.
- 46.4689 prot_pool -> prot_Q16654 in the extracellular. draw_prot_Q16654, encoded by PDK4.
- 82.68 prot_pool -> prot_Q16659 in the extracellular. draw_prot_Q16659, encoded by MAPK6.
- 23.8049 prot_pool -> prot_Q16667 in the extracellular. draw_prot_Q16667, encoded by CDKN3.
- 60.8455 prot_pool -> prot_Q16678 in the extracellular. draw_prot_Q16678, encoded by CYP1B1.
- 42.047 prot_pool -> prot_Q16690 in the extracellular. draw_prot_Q16690, encoded by DUSP5.
- 36.0673 prot_pool -> prot_Q16698 in the extracellular. draw_prot_Q16698, encoded by DECR1.
- 131.139 prot_pool -> prot_Q16706 in the extracellular. draw_prot_Q16706, encoded by MAN2A1.
- 13.4585 prot_pool -> prot_Q16718 in the extracellular. draw_prot_Q16718, encoded by NDUFA5.
- 52.351 prot_pool -> prot_Q16719 in the extracellular. draw_prot_Q16719, encoded by KYNU.
- 44.8533 prot_pool -> prot_Q16739 in the extracellular. draw_prot_Q16739, encoded by UGCG.
- 134.525 prot_pool -> prot_Q16760 in the extracellular. draw_prot_Q16760, encoded by DGKD.
- 33.4286 prot_pool -> prot_Q16762 in the extracellular. draw_prot_Q16762, encoded by TST.
- 47.8746 prot_pool -> prot_Q16773 in the extracellular. draw_prot_Q16773, encoded by KYAT1.
- 21.7254 prot_pool -> prot_Q16774 in the extracellular. draw_prot_Q16774, encoded by GUK1.
- 33.8055 prot_pool -> prot_Q16775 in the extracellular. draw_prot_Q16775, encoded by HAGH.
- 49.6976 prot_pool -> prot_Q16790 in the extracellular. draw_prot_Q16790, encoded by CA9.
- 42.5092 prot_pool -> prot_Q16795 in the extracellular. draw_prot_Q16795, encoded by NDUFA9.
- 67.0678 prot_pool -> prot_Q16798 in the extracellular. draw_prot_Q16798, encoded by ME3.
- 70.7295 prot_pool -> prot_Q16822 in the extracellular. draw_prot_Q16822, encoded by PCK2.
- 133.28 prot_pool -> prot_Q16825 in the extracellular. draw_prot_Q16825, encoded by PTPN21.
- 42.3194 prot_pool -> prot_Q16828 in the extracellular. draw_prot_Q16828, encoded by DUSP6.
- 44.9562 prot_pool -> prot_Q16829 in the extracellular. draw_prot_Q16829, encoded by DUSP7.
- 33.934 prot_pool -> prot_Q16831 in the extracellular. draw_prot_Q16831, encoded by UPP1.
- 34.2931 prot_pool -> prot_Q16836 in the extracellular. draw_prot_Q16836, encoded by HADH.
- 40.1724 prot_pool -> prot_Q16842 in the extracellular. draw_prot_Q16842, encoded by ST3GAL2.
- 105.847 prot_pool -> prot_Q16849 in the extracellular. draw_prot_Q16849, encoded by PTPRN.
- 56.8052 prot_pool -> prot_Q16850 in the extracellular. draw_prot_Q16850, encoded by CYP51A1.
- 56.9396 prot_pool -> prot_Q16851 in the extracellular. draw_prot_Q16851, encoded by UGP2.
- 32.0555 prot_pool -> prot_Q16854 in the extracellular. draw_prot_Q16854, encoded by DGUOK.
- 13.3701 prot_pool -> prot_Q16864 in the extracellular. draw_prot_Q16864, encoded by ATP6V1F.
- 59.6086 prot_pool -> prot_Q16875 in the extracellular. draw_prot_Q16875, encoded by PFKFB3.
- 54.0393 prot_pool -> prot_Q16877 in the extracellular. draw_prot_Q16877, encoded by PFKFB4.
- 22.9716 prot_pool -> prot_Q16878 in the extracellular. draw_prot_Q16878, encoded by CDO1.
- 61.4371 prot_pool -> prot_Q16880 in the extracellular. draw_prot_Q16880, encoded by UGT8.
- 70.9052 prot_pool -> prot_Q16881 in the extracellular. draw_prot_Q16881, encoded by TXNRD1.
- 103.884 prot_pool -> prot_Q2M2I8 in the extracellular. draw_prot_Q2M2I8, encoded by AAK1.
- 55.6504 prot_pool -> prot_Q2TAA5 in the extracellular. draw_prot_Q2TAA5, encoded by ALG11.
- 102.544 prot_pool -> prot_Q2TB90 in the extracellular. draw_prot_Q2TB90, encoded by HKDC1.
- 80.6543 prot_pool -> prot_Q32M88 in the extracellular. draw_prot_Q32M88, encoded by PGGHG.
- 62.7298 prot_pool -> prot_Q32NB8 in the extracellular. draw_prot_Q32NB8, encoded by PGS1.
- 225.391 prot_pool -> prot_Q38SD2 in the extracellular. draw_prot_Q38SD2, encoded by LRRK1.
- 57.0298 prot_pool -> prot_Q3KQV9 in the extracellular. draw_prot_Q3KQV9, encoded by UAP1L1.
- 39.5289 prot_pool -> prot_Q3LIE5 in the extracellular. draw_prot_Q3LIE5, encoded by ADPRM.
- 58.9469 prot_pool -> prot_Q3LXA3 in the extracellular. draw_prot_Q3LXA3, encoded by TKFC.
- 101.745 prot_pool -> prot_Q3SY69 in the extracellular. draw_prot_Q3SY69, encoded by ALDH1L2.
- 89.5346 prot_pool -> prot_Q3V5L5 in the extracellular. draw_prot_Q3V5L5, encoded by MGAT5B.
- 55.8158 prot_pool -> prot_Q495W5 in the extracellular. draw_prot_Q495W5, encoded by POFUT4.
- 99.186 prot_pool -> prot_Q4FZB7 in the extracellular. draw_prot_Q4FZB7, encoded by KMT5B.
- 49.4325 prot_pool -> prot_Q4G0N4 in the extracellular. draw_prot_Q4G0N4, encoded by NADK2.
- 18.324 prot_pool -> prot_Q4G0W2 in the extracellular. draw_prot_Q4G0W2, encoded by DUSP28.
- 64.1295 prot_pool -> prot_Q4G176 in the extracellular. draw_prot_Q4G176, encoded by ACSF3.
- 122.596 prot_pool -> prot_Q4L235 in the extracellular. draw_prot_Q4L235, encoded by AASDH.
- 147.808 prot_pool -> prot_Q4LE39 in the extracellular. draw_prot_Q4LE39, encoded by ARID4B.
- 48.7047 prot_pool -> prot_Q53EU6 in the extracellular. draw_prot_Q53EU6, encoded by GPAT3.
- 34.3238 prot_pool -> prot_Q53GQ0 in the extracellular. draw_prot_Q53GQ0, encoded by HSD17B12.
- 47.1366 prot_pool -> prot_Q53H12 in the extracellular. draw_prot_Q53H12, encoded by AGK.
- 78.0331 prot_pool -> prot_Q53H47 in the extracellular. draw_prot_Q53H47, encoded by SETMAR.
- 50.2352 prot_pool -> prot_Q53H54 in the extracellular. draw_prot_Q53H54, encoded by TYW2.
- 28.6631 prot_pool -> prot_Q53H96 in the extracellular. draw_prot_Q53H96, encoded by PYCR3.
- 31.641 prot_pool -> prot_Q53TN4 in the extracellular. draw_prot_Q53TN4, encoded by CYBRD1.
- 68.3062 prot_pool -> prot_Q56NI9 in the extracellular. draw_prot_Q56NI9, encoded by ESCO2.
- 55.6054 prot_pool -> prot_Q5BKT4 in the extracellular. draw_prot_Q5BKT4, encoded by ALG10.
- 49.4477 prot_pool -> prot_Q5EBM0 in the extracellular. draw_prot_Q5EBM0, encoded by CMPK2.
- 94.9817 prot_pool -> prot_Q5FWF5 in the extracellular. draw_prot_Q5FWF5, encoded by ESCO1.
- 108.172 prot_pool -> prot_Q5H8A4 in the extracellular. draw_prot_Q5H8A4, encoded by PIGG.
- 37.1401 prot_pool -> prot_Q5HYK3 in the extracellular. draw_prot_Q5HYK3, encoded by COQ5.